Nitrogen metabolism in Streptococcus gallolyticus (strain UCN34)
Subsystem of Path2Models BMID000000142042, a genome-scale metabolic model of Streptococcus gallolyticus (strain UCN34). It holds 6 reactions and 5 genes.
The model assigns no subsystems; reactions are grouped by the KEGG pathway of their KEGG reaction, so a group may be only a fragment of its pathway. Arrows are two-way because the pipeline did not curate directions.

reaction | equation | compartment | EC | gene rule | PMID
MNXR32767_i: L-Glutamate:ammonia ligase (ADP-forming) | H(+) + L-glutamine zwitterion + ADP + phosphate <=> NH4(+) + ATP + L-glutamate | intracellular | 6.3.1.2 | GALLO_1992 | -
MNXR31609_i: L-Glutamate:NADP+ oxidoreductase (transaminating) | H(+) + 2-oxoglutarate + L-glutamine zwitterion + NADPH <=> NADP(+) + 2 L-glutamate | intracellular | 1.4.1.13 | GALLO_1990 or GALLO_1991 or GALLO_1293 | -
MNXR31608_i: L-glutamate:NAD+ oxidoreductase (transaminating) | H(+) + NADH(2-) + 2-oxoglutarate + L-glutamine zwitterion <=> NAD(+) + 2 L-glutamate | intracellular | 1.4.1.14 | GALLO_1990 or GALLO_1991 or GALLO_1293 | -
MNXR33333_i: L-Glutamate:NADP+ oxidoreductase (deaminating) | H2O + NADP(+) + L-glutamate <=> H(+) + NH4(+) + 2-oxoglutarate + NADPH | intracellular | 1.4.1.13, 1.4.1.2, 1.4.1.3, 1.4.1.4 | GALLO_1293 or GALLO_1990 or GALLO_1991 | -
MNXR32818_i: L-glutamate:NAD+ oxidoreductase (deaminating) | H2O + NAD(+) + L-glutamate <=> H(+) + NADH(2-) + NH4(+) + 2-oxoglutarate | intracellular | 1.4.1.2, 1.4.1.3, 1.4.1.4 | GALLO_1293 or GALLO_1990 or GALLO_1991 | -
MNXR2856_i: carbonate hydro-lyase (carbon-dioxide-forming) | H(+) + bicarbonate <=> CO(2) + H2O | intracellular | 1.6.5.4, 4.2.1.1 | GALLO_2086 | -

Genes: GALLO_1990, GALLO_1991, GALLO_1293, GALLO_1992, GALLO_2086